Path2Models BMID000000140660: Biosynthesis of type II polyketide products
Organism: Arcobacter butzleri (strain RM4018)
1 reaction and 1 gene.
The model assigns no subsystems; reactions are grouped by the KEGG pathway of their KEGG reaction, so a group may be only a fragment of its pathway. Arrows are two-way because the pipeline did not curate directions.

reaction | equation | compartment | EC | gene rule | PMID
MNXR55427_i: FMNH2:NAD+ oxidoreductase | 2 H(+) + NADH(2-) + flavin mononucleotide <=> FMNH2 + NAD(+) | intracellular | 1.5.1.-, 1.5.1.29, 1.5.1.39, 1.5.1.41, 1.5.1.42 | MetaCyc_GHWO_1058_MONOMER | -